tetracenomycin C biosynthesis in an organism or community that the file does not name
Subsystem of bsubtilis (hollowjellyfish0405/GEM-Analysis-gapseq-AlphaGEM-Zebrafish), a genome-scale metabolic model of an organism or community that the file does not name. It holds 3 reactions and 7 genes.

reaction | equation | compartment | EC | gene rule | PMID
rxn00174_c0: malonyl-CoA carboxy-lyase (acetyl-CoA-forming) | H+ + Malonyl-CoA -> CO2 + Acetyl-CoA | cytosol | 4.1.1.9 | (sp_O07610_O07610 or sp_O31826_O31826 or sp_P94547_P94547 or sp_P96575_P96575) and sp_O34340_O34340 | -
rxn03674_c0: Methylmalonyl-CoA carboxy-lyase | Methylmalonyl-CoA -> CO2 + Propionyl-CoA | cytosol | 4.1.1.9 | (sp_O07610_O07610 or sp_O31826_O31826 or sp_P94547_P94547 or sp_P96575_P96575) and sp_O34340_O34340 | -
rxn15539_c0: methylmalonyl-CoA carboxy-lyase | H+ + L-methylmalonyl-CoA -> CO2 + Propionyl-CoA | cytosol | 7.2.4.3, 4.1.1.41 | (sp_O07610_O07610 or sp_O31826_O31826 or sp_P94547_P94547 or sp_P96575_P96575) and (sp_O31825_O31825 or sp_O34340_O34340 or sp_P54541_P54541) | -